A KEGG organism pathway
Organism: Klebsiella michiganensis M1 (Prokaryotes > Bacteria > Enterobacteria > Klebsiella)
Projected from a reference pathway through KEGG orthologs, so not all of it need apply to this organism.

[Genes]
  HR38_06130: UDP-phosphate N-acetylglucosaminyl 1-phosphate transferase [K02851; EC 2.7.8.33, 2.7.8.35]

Name of this pathway: O-Antigen repeat unit biosynthesis - Klebsiella michiganensis M1
KEGG pathway kom00542
Class: Metabolism > Glycan biosynthesis and metabolism
